A KEGG organism pathway
Organism: Prunus dulcis (almond) (Eukaryotes > Plants > Eudicots > Rose family)
Derived from the reference map by orthology, which does not show that the pathway is active here.
Only part of this genome's gene assignments is listed here. (part 11 of 13)

Further reactions
- 4-Amino-5-aminomethyl-2-methylpyrimidine <=> 4-Amino-5-hydroxymethyl-2-methylpyrimidine. 4-Amino-5-aminomethyl-2-methylpyrimidine + H2O <=> 4-Amino-5-hydroxymethyl-2-methylpyrimidine + Ammonia (R09993, EC 3.5.99.-). Catalysed by formylaminopyrimidine deformylase / aminopyrimidine aminohydrolase: 117614262; thiamine phosphate phosphatase / amino-HMP aminohydrolase: 117631801, 117638760.
- Androstenedione <=> 5alpha-Androstane-3,17-dione. 5alpha-Androstane-3,17-dione + NADP+ <=> Androstenedione + NADPH + H+ (R10242, EC 1.3.1.22). Catalysed by 3-oxo-5-alpha-steroid 4-dehydrogenase 3 / polyprenol reductase: 117637235.
- Estrone <=> Estradiol-17beta. Estradiol-17beta + NAD+ <=> Estrone + NADH + H+ (R02352, EC 1.1.1.62). Catalysed by 17beta-estradiol 17-dehydrogenase / very-long-chain 3-oxoacyl-CoA reductase: 117614526, 117614616, 117614617, 117614994.
- Estriol <=> 16alpha-Hydroxyestrone. Estriol + NAD+ <=> 16alpha-Hydroxyestrone + NADH + H+ (R04681, EC 1.1.1.62). Catalysed by 17beta-estradiol 17-dehydrogenase / very-long-chain 3-oxoacyl-CoA reductase: 117614526, 117614616, 117614617, 117614994.
- Estriol <=> 16alpha-Hydroxyestrone. Estriol + NADP+ <=> 16alpha-Hydroxyestrone + NADPH + H+ (R04682, EC 1.1.1.62). Catalysed by 17beta-estradiol 17-dehydrogenase / very-long-chain 3-oxoacyl-CoA reductase: 117614526, 117614616, 117614617, 117614994.
- Estrone <=> Estradiol-17beta. Estradiol-17beta + NADP+ <=> Estrone + NADPH + H+ (R02353, EC 1.1.1.62). Catalysed by 17beta-estradiol 17-dehydrogenase / very-long-chain 3-oxoacyl-CoA reductase: 117614526, 117614616, 117614617, 117614994.
- Thymidine <=> dTMP. ATP + Thymidine <=> ADP + dTMP (R01567, EC 2.7.1.21). Catalysed by thymidine kinase: 117622212.
- dTMP <=> dTDP. dTDP + H2O <=> dTMP + Orthophosphate (R02092, EC 3.6.1.5). Catalysed by apyrase: 117613040, 117632593; apyrase: 117634425.
- dTDP <=> dTTP. dTTP + H2O <=> dTDP + Orthophosphate (R02095, EC 3.6.1.5). Catalysed by apyrase: 117613040, 117632593; apyrase: 117634425.
- dTTP <=> dTMP. dTTP + H2O <=> dTMP + Diphosphate (R11323, EC 3.6.1.9). Catalysed by ectonucleotide pyrophosphatase/phosphodiesterase family member 1/3: 117635585.
- Thymidine <=> dTMP. dTMP + H2O <=> Thymidine + Orthophosphate (R01569, EC 3.1.3.5, 3.1.3.89). Catalysed by 5'/3'-nucleotidase: 117615607, 117623170, 117633858; 5'-deoxynucleotidase: 117627404, 117637391.
- 8-Amino-7-oxononanoate <=> 7,8-Diaminononanoate. Spermidine + 8-Amino-7-oxononanoate <=> N-(3-Aminopropyl)-4-aminobutanal + 7,8-Diaminononanoate (R13517, EC 2.6.1.127). Catalysed by bifunctional dethiobiotin synthetase / spermidine---8-amino-7-oxononanoate transaminase: 117616029, 117630474.
- 7,8-Diaminononanoate <=> 8-Amino-7-(carboxyamino)nonanoate. 7,8-Diaminononanoate + CO2 <=> 8-Amino-7-(carboxyamino)nonanoate (R12933, EC 6.3.3.3). Catalysed by bifunctional dethiobiotin synthetase / spermidine---8-amino-7-oxononanoate transaminase: 117616029, 117630474.
- Biotin <=> Biotinyl-5'-AMP. ATP + Biotin <=> Diphosphate + Biotinyl-5'-AMP (R01074, EC 6.3.4.10, 6.3.4.11, 6.3.4.15, 6.3.4.9). Catalysed by biotin---protein ligase: 117626156.
- Biotinyl-5'-AMP <=> Holo-[carboxylase]. Biotinyl-5'-AMP + Apo-[carboxylase] <=> AMP + Holo-[carboxylase] (R05145, EC 6.3.4.10, 6.3.4.11, 6.3.4.15, 6.3.4.9). Catalysed by biotin---protein ligase: 117626156.
- Allantoate <=> (S)-Ureidoglycine. Allantoate + H2O <=> (S)-Ureidoglycine + Ammonia + CO2 (R02423, EC 3.5.3.9). Catalysed by allantoate deiminase: 117623968.
- (S)-Ureidoglycine <=> (S)-Ureidoglycolate. (S)-Ureidoglycine + H2O <=> (S)-Ureidoglycolate + Ammonia (R05554, EC 3.5.3.26). Catalysed by (S)-ureidoglycine aminohydrolase: 117628701.
- (S)-Ureidoglycolate <=> Ammonia + Glyoxylate. (S)-Ureidoglycolate + H2O <=> Glyoxylate + 2 Ammonia + CO2 (R00469, EC 3.5.1.116). Catalysed by ureidoglycolate amidohydrolase: 117637071.
- Urea <=> HCO3-. Urea + 2 H2O <=> HCO3- + 2 Ammonia (R13420, EC 3.5.1.5). Catalysed by urease: 117615167.
- HCO3- <=> CO2. HCO3- + H+ <=> CO2 + H2O (R10092, EC 4.2.1.1). Catalysed by carbonic anhydrase: 117612177, 117613407, 117615252, 117616067, 117620712, 117632831, 117638032; carbonic anhydrase: 117625146, 117625578, 117632757, 117634725, 117635039, 117635277, 117635279, 117635280, 117635413, 117635414.
- ADP-glucose <=> D-Glucose 1-phosphate. ADP-glucose + H2O <=> AMP + D-Glucose 1-phosphate (R00951, EC 3.6.1.21). Catalysed by ADP-sugar diphosphatase: 117627226.
- Starch <=> Dextrin. Starch <=> Dextrin + Maltose (R02112, EC 3.2.1.1, 3.2.1.2). Catalysed by alpha-amylase: 117616370, 117623257, 117627536, 117628143, 117638761; beta-amylase: 117619723, 117620157, 117622041, 117622699, 117627668, 117628848, 117629359.
- Maltodextrin <=> Maltose. Maltodextrin + H2O <=> Maltose (R11262, EC 3.2.1.1, 3.2.1.2). Catalysed by alpha-amylase: 117616370, 117623257, 117627536, 117628143, 117638761; beta-amylase: 117619723, 117620157, 117622041, 117622699, 117627668, 117628848, 117629359.
- Maltose <=> D-Glucose. Maltose + H2O <=> 2 D-Glucose (R00028, EC 3.2.1.20). Catalysed by alpha-glucosidase: 117624657, 117626362.
- Maltose <=> D-Glucose. Amylose + n D-Glucose <=> n Maltose (R05196, EC 2.4.1.25). Catalysed by 4-alpha-glucanotransferase: 117632407, 117634131.
- 6-Pyruvoyltetrahydropterin <=> 6-Lactoyl-5,6,7,8-tetrahydropterin. 6-Lactoyl-5,6,7,8-tetrahydropterin + NADP+ <=> 6-Pyruvoyltetrahydropterin + NADPH + H+ (R04285, EC 1.1.1.184). Catalysed by carbonyl reductase 1: 117616218, 117629225.
- 7,8-Dihydrobiopterin <=> Sepiapterin. 7,8-Dihydrobiopterin + NADP+ <=> Sepiapterin + NADPH + H+ (R02975, EC 1.1.1.184). Catalysed by carbonyl reductase 1: 117616218, 117629225.
- 4a-Hydroxytetrahydrobiopterin <=> Dihydrobiopterin. 4a-Hydroxytetrahydrobiopterin <=> Dihydrobiopterin + H2O (R04734, EC 4.2.1.96). Catalysed by 4a-hydroxytetrahydrobiopterin dehydratase: 117618555, 117624597.
- O-Acetyl-L-serine <=> S-Sulfo-L-cysteine. O-Acetyl-L-serine + Thiosulfate <=> S-Sulfo-L-cysteine + Acetate (R03132, EC 2.5.1.144). Catalysed by S-sulfo-L-cysteine synthase (O-acetyl-L-serine-dependent): 117636005.
- Naringenin <=> Naringenin 7-O-beta-D-glucoside. Naringenin 7-O-beta-D-glucoside + H2O <=> Naringenin + beta-D-Glucose (R13081, EC 3.2.1.21). Catalysed by beta-glucosidase: 117618618, 117618674, 117619788, 117630301, 117630864, 117631141, 117631167, 117631323, 117631361, 117632218, 117633969, 117634249; beta-glucosidase: 117624675, 117626270, 117627723.
- Apigenin <=> Luteolin. Apigenin + [Reduced NADPH---hemoprotein reductase] + Oxygen <=> Luteolin + [Oxidized NADPH---hemoprotein reductase] + H2O (R06537, EC 1.14.14.82). Catalysed by flavonoid 3'-monooxygenase: 117627102.
- Tyramine <=> 4-Hydroxyphenylacetaldehyde. Tyramine + H2O + Oxygen <=> 4-Hydroxyphenylacetaldehyde + Ammonia + Hydrogen peroxide (R02382, EC 1.4.3.21). Catalysed by primary-amine oxidase: 117614433, 117615478, 117627009, 117628093, 117635972, 117635983.
- Very-long-chain acyl-CoA <=> Very-long-chain trans-2,3-dehydroacyl-CoA. Very-long-chain acyl-CoA + NADP+ <=> Very-long-chain trans-2,3-dehydroacyl-CoA + NADPH + H+ (R10828, EC 1.3.1.93). Catalysed by very-long-chain enoyl-CoA reductase: 117617726.
- 1,3-Diaminopropane <=> 3-Aminopropanal. 1,3-Diaminopropane + Oxygen + H2O <=> 3-Aminopropanal + Ammonia + Hydrogen peroxide (R03139, EC 1.4.3.21). Catalysed by primary-amine oxidase: 117614433, 117615478, 117627009, 117628093, 117635972, 117635983.
- (S)-4-Hydroxymandelonitrile <=> Dhurrin. Dhurrin + H2O <=> (S)-4-Hydroxymandelonitrile + beta-D-Glucose (R10035, EC 3.2.1.21). Catalysed by beta-glucosidase: 117615897, 117617364, 117624535, 117630028, 117630054, 117630080, 117630138, 117630785, 117631057, 117631085, 117636642, 117636891; beta-glucosidase: 117618618, 117618674, 117619788, 117630301, 117630864, 117631141, 117631167, 117631323, 117631361, 117632218, 117633969, 117634249; beta-glucosidase: 117624675, 117626270, 117627723.
- Sphinganine <=> Sphinganine 1-phosphate. ATP + Sphinganine <=> ADP + Sphinganine 1-phosphate (R02976, EC 2.7.1.91). Catalysed by sphingosine kinase: 117626597.
- Sphinganine 1-phosphate <=> Ethanolamine phosphate. Sphinganine 1-phosphate <=> Ethanolamine phosphate + Hexadecanal (R02464, EC 4.1.2.27). Catalysed by sphinganine-1-phosphate aldolase: 117614972.
- Sphinganine <=> Dihydroceramide. Dihydroceramide + H2O <=> Fatty acid + Sphinganine (R06518, EC 3.5.1.23). Catalysed by dihydroceramidase: 117626589; neutral ceramidase: 117615723, 117630868, 117632887.
- Dihydroceramide <=> Phytoceramide. Dihydroceramide + 2 Ferrocytochrome b5 + Oxygen + 2 H+ <=> Phytoceramide + 2 Ferricytochrome b5 + H2O (R06526, EC 1.14.18.5). Catalysed by sphinganine C4-monooxygenase: 117614180, 117634585, 117638209.
- Sphinganine <=> Phytosphingosine. Sphinganine + 2 Ferrocytochrome b5 + Oxygen + 2 H+ <=> Phytosphingosine + 2 Ferricytochrome b5 + H2O (R06525, EC 1.14.18.5). Catalysed by sphinganine C4-monooxygenase: 117614180, 117634585, 117638209.
- Phytosphingosine <=> Phytoceramide. Phytoceramide + H2O <=> Fatty acid + Phytosphingosine (R06528, EC 3.5.1.23). Catalysed by neutral ceramidase: 117615723, 117630868, 117632887.
- N-Acylsphingosine <=> Ceramide 1-phosphate. ATP + N-Acylsphingosine <=> ADP + Ceramide 1-phosphate (R01495, EC 2.7.1.138). Catalysed by ceramide kinase: 117620064.
- N-Acylsphingosine <=> Sphingosine. Acyl-CoA + Sphingosine <=> CoA + N-Acylsphingosine (R01496, EC 2.3.1.291, 2.3.1.297). Catalysed by very-long-chain ceramide synthase: 117627251, 117632669; ceramide synthase: 117637647.
- N-Acylsphingosine <=> Glucosylceramide. Glucosylceramide + H2O <=> D-Glucose + N-Acylsphingosine (R01498, EC 3.2.1.45). Catalysed by non-lysosomal glucosylceramidase: 117616719, 117632612.
- S-(Hydroxymethyl)glutathione <=> S-Formylglutathione. S-(Hydroxymethyl)glutathione + NAD+ <=> S-Formylglutathione + NADH + H+ (R06983, EC 1.1.1.284). Catalysed by S-(hydroxymethyl)glutathione dehydrogenase / alcohol dehydrogenase: 117618476, 117636152, 117636442, 117636594.
- S-Formylglutathione <=> Formate. S-Formylglutathione + H2O <=> Formate + Glutathione (R00527, EC 3.1.2.12). Catalysed by S-formylglutathione hydrolase: 117635109.
- (GlcNAc)2 (Man)5 (Asn)1 <=> (GlcNAc)3 (Man)5 (Asn)1. UDP-N-acetyl-D-glucosamine + G00012 <=> UDP + G00013 (R05983, EC 2.4.1.101). Catalysed by alpha-1,3-mannosyl-glycoprotein beta-1,2-N-acetylglucosaminyltransferase: 117637651.
- D-Galacturonate <=> 1-Phospho-alpha-D-galacturonate. ATP + D-Galacturonate <=> ADP + 1-Phospho-alpha-D-galacturonate (R01980, EC 2.7.1.44). Catalysed by galacturonokinase: 117613874.
- Molybdoenzyme molybdenum cofactor <=> Thio-molybdenum cofactor. Molybdoenzyme molybdenum cofactor + L-Cysteine + Reduced acceptor + H+ <=> Thio-molybdenum cofactor + L-Alanine + H2O + Acceptor (R11583, EC 2.8.1.9). Catalysed by molybdenum cofactor sulfurtransferase: 117624659.
- Dopamine <=> 3,4-Dihydroxyphenylacetaldehyde. Dopamine + H2O + Oxygen <=> 3,4-Dihydroxyphenylacetaldehyde + Ammonia + Hydrogen peroxide (R04300, EC 1.4.3.21). Catalysed by primary-amine oxidase: 117614433, 117615478, 117627009, 117628093, 117635972, 117635983.
- gamma-L-Glutamyl-L-cysteine <=> 5-Oxoproline + L-Cysteine (R02743, EC 4.3.2.9). Catalysed by gamma-glutamylcyclotransferase, plant: 117621777, 117638595.
- 5-Oxoproline <=> L-Glutamate. ATP + 5-Oxoproline + 2 H2O <=> ADP + Orthophosphate + L-Glutamate (R00251, EC 3.5.2.9). Catalysed by 5-oxoprolinase (ATP-hydrolysing): 117618716.
- Propanoate <=> Propanoyl-CoA. ATP + Propanoate + CoA <=> AMP + Diphosphate + Propanoyl-CoA (R00925, EC 6.2.1.1). Catalysed by acetyl-CoA synthetase: 117612465.
- D-Tagatose 6-phosphate <=> D-Tagatose 1,6-bisphosphate. D-Tagatose 6-phosphate + ATP <=> D-Tagatose 1,6-bisphosphate + ADP (R03236, EC 2.7.1.11). Catalysed by 6-phosphofructokinase 1: 117614132, 117619415, 117621295, 117624042, 117632073, 117633866.
- D-Tagatose 6-phosphate <=> D-Tagatose 1,6-bisphosphate. CTP + D-Tagatose 6-phosphate <=> CDP + D-Tagatose 1,6-bisphosphate (R03237, EC 2.7.1.11). Catalysed by 6-phosphofructokinase 1: 117614132, 117619415, 117621295, 117624042, 117632073, 117633866.
- D-Tagatose 6-phosphate <=> D-Tagatose 1,6-bisphosphate. UTP + D-Tagatose 6-phosphate <=> UDP + D-Tagatose 1,6-bisphosphate (R03238, EC 2.7.1.11). Catalysed by 6-phosphofructokinase 1: 117614132, 117619415, 117621295, 117624042, 117632073, 117633866.
- D-Tagatose 6-phosphate <=> D-Tagatose 1,6-bisphosphate. ITP + D-Tagatose 6-phosphate <=> IDP + D-Tagatose 1,6-bisphosphate (R03239, EC 2.7.1.11). Catalysed by 6-phosphofructokinase 1: 117614132, 117619415, 117621295, 117624042, 117632073, 117633866.
- D-myo-Inositol 1,4,5-trisphosphate <=> 1D-myo-Inositol 1,4-bisphosphate. D-myo-Inositol 1,4,5-trisphosphate + H2O <=> 1D-myo-Inositol 1,4-bisphosphate + Orthophosphate (R03394, EC 3.1.3.56). Catalysed by type I inositol polyphosphate 5-phosphatase IP5P1/2: 117629339.
- 1D-myo-Inositol 1,4-bisphosphate <=> myo-Inositol 4-phosphate. 1D-myo-Inositol 1,4-bisphosphate + H2O <=> myo-Inositol 4-phosphate + Orthophosphate (R03393, EC 3.1.3.57). Catalysed by 3'(2'), 5'-bisphosphate nucleotidase / inositol polyphosphate 1-phosphatase: 117625973.
- myo-Inositol 4-phosphate <=> myo-Inositol. myo-Inositol 4-phosphate + H2O <=> myo-Inositol + Orthophosphate (R01186, EC 3.1.3.25). Catalysed by myo-inositol-1(or 4)-monophosphatase: 117626478; inositol-phosphate phosphatase / L-galactose 1-phosphate phosphatase: 117624102; inositol-phosphate phosphatase / L-galactose 1-phosphate phosphatase / histidinol-phosphatase: 117637438.
- D-myo-Inositol 1,4,5-trisphosphate <=> 1D-myo-Inositol 1,3,4,5-tetrakisphosphate. 1D-myo-Inositol 1,3,4,5-tetrakisphosphate + H2O <=> D-myo-Inositol 1,4,5-trisphosphate + Orthophosphate (R03434, EC 3.1.3.62). Catalysed by multiple inositol-polyphosphate phosphatase / 2,3-bisphosphoglycerate 3-phosphatase: 117619714.
- 1D-myo-Inositol 1,3,4,5-tetrakisphosphate <=> 1D-myo-Inositol 1,3,4-trisphosphate. ATP + 1D-myo-Inositol 1,3,4-trisphosphate <=> ADP + 1D-myo-Inositol 1,3,4,5-tetrakisphosphate (R03428, EC 2.7.1.159). Catalysed by inositol-1,3,4-trisphosphate 5/6-kinase / inositol-tetrakisphosphate 1-kinase: 117614794, 117619036, 117628820, 117638703; inositol-1,3,4-trisphosphate 5/6-kinase: 117633924.
- D-myo-Inositol 1,4,5-trisphosphate <=> 1D-myo-Inositol 1,4,5,6-tetrakisphosphate. ATP + D-myo-Inositol 1,4,5-trisphosphate <=> ADP + 1D-myo-Inositol 1,4,5,6-tetrakisphosphate (R05800, EC 2.7.1.151). Catalysed by inositol-polyphosphate multikinase: 117627275.
- 1D-myo-Inositol 1,4,5,6-tetrakisphosphate <=> 1D-myo-Inositol 1,3,4,5,6-pentakisphosphate. ATP + 1D-myo-Inositol 1,4,5,6-tetrakisphosphate <=> ADP + 1D-myo-Inositol 1,3,4,5,6-pentakisphosphate (R05801, EC 2.7.1.151). Catalysed by inositol-polyphosphate multikinase: 117627275.
- 1D-myo-Inositol 3-phosphate <=> myo-Inositol. ATP + myo-Inositol <=> ADP + 1D-myo-Inositol 3-phosphate (R07279, EC 2.7.1.64). Catalysed by 1D-myo-inositol 3-kinase: 117630117.
- Agmatine <=> N-Carbamoylputrescine. Agmatine + H2O <=> N-Carbamoylputrescine + Ammonia (R01416, EC 3.5.3.12). Catalysed by agmatine deiminase: 117627249.
- N-Carbamoylputrescine <=> Putrescine. N-Carbamoylputrescine + H2O <=> Putrescine + CO2 + Ammonia (R01152, EC 3.5.1.53). Catalysed by N-carbamoylputrescine amidase: 117632733.
- 4-Aminobutyraldehyde <=> 4-Aminobutanoate. 4-Aminobutyraldehyde + NADP+ + H2O <=> 4-Aminobutanoate + NADPH + H+ (R01986, EC 1.2.1.3). Catalysed by aldehyde dehydrogenase (NAD+): 117615857, 117621190, 117625871, 117628407, 117630060, 117633525; aldehyde dehydrogenase family 7 member A1: 117634377.
- 4-Aminobutyraldehyde <=> 4-Aminobutanoate. 4-Aminobutyraldehyde + NAD+ + H2O <=> 4-Aminobutanoate + NADH + H+ (R02549, EC 1.2.1.3). Catalysed by aldehyde dehydrogenase (NAD+): 117615857, 117621190, 117625871, 117628407, 117630060, 117633525; aldehyde dehydrogenase family 7 member A1: 117634377.
- N-Methylputrescine <=> 1-Methylpyrrolinium. N-Methylputrescine + Oxygen + H+ <=> 1-Methylpyrrolinium + Hydrogen peroxide + Ammonia (R04027, EC 1.4.3.21). Catalysed by primary-amine oxidase: 117614433, 117615478, 117627009, 117628093, 117635972, 117635983.
- Spermidine <=> 1,3-Diaminopropane + 4-Aminobutyraldehyde. Spermidine + Oxygen + H2O <=> 1,3-Diaminopropane + 4-Aminobutyraldehyde + Hydrogen peroxide (R01914, EC 1.5.3.14). Catalysed by polyamine oxidase: 117620211.
- Spermidine <=> Putrescine. Spermidine + Oxygen + H2O <=> Putrescine + 3-Aminopropanal + Hydrogen peroxide (R09077, EC 1.5.3.17). Catalysed by polyamine oxidase: 117621412, 117622174.
- 3,4-Dihydroxymandelaldehyde <=> 3,4-Dihydroxyphenylethyleneglycol. 3,4-Dihydroxyphenylethyleneglycol + NAD+ <=> 3,4-Dihydroxymandelaldehyde + NADH + H+ (R04880, EC 1.1.1.1). Catalysed by alcohol dehydrogenase: 117627483, 117627849; S-(hydroxymethyl)glutathione dehydrogenase / alcohol dehydrogenase: 117618476, 117636152, 117636442, 117636594; alcohol dehydrogenase class-P: 117627483, 117627849, 117612246, 117636293, 117637892, 117637893, 117638868, 117638869.
- L-Glutamate 5-semialdehyde <=> L-Glutamate. L-Glutamate 5-semialdehyde + NAD+ + H2O <=> L-Glutamate + NADH + H+ (R00245, EC 1.2.1.88). Catalysed by 1-pyrroline-5-carboxylate dehydrogenase: 117627343.
- 3'-Phosphoadenylyl sulfate <=> Adenylyl sulfate. 3'-Phosphoadenylyl sulfate + H2O <=> Adenylyl sulfate + Orthophosphate (R00508, EC 3.1.3.7). Catalysed by 3'(2'), 5'-bisphosphate nucleotidase: 117624395, 117624822, 117624900; 3'(2'), 5'-bisphosphate nucleotidase / inositol polyphosphate 1-phosphatase: 117625973.
- alpha-D-Galactose 1-phosphate <=> UDP-alpha-D-galactose. UTP + alpha-D-Galactose 1-phosphate <=> Diphosphate + UDP-alpha-D-galactose (R00502, EC 2.7.7.64). Catalysed by UDP-sugar pyrophosphorylase: 117614229.
- UDP-L-arabinose <=> UDP-L-arabinofuranose (R09009, EC 5.4.99.30). Catalysed by reversibly glycosylated polypeptide / UDP-arabinopyranose mutase: 117616261, 117621550, 117627169, 117627690, 117631915, 117638344.
- Arabinan <=> L-Arabinose. Arabinan + H2O <=> Arabinan + L-Arabinose (R01762, EC 3.2.1.55). Catalysed by alpha-L-arabinofuranosidase: 117634167, 117634370, 117634371.
- UDP-D-galacturonate <=> Pectin. n UDP-D-galacturonate <=> n UDP + Pectin (R05191, EC 2.4.1.43). Catalysed by alpha-1,4-galacturonosyltransferase: 117617261, 117621213, 117622939, 117626248, 117628622, 117631202, 117636673, 117637061, 117637125.
- Lactose <=> alpha-D-Glucose + D-Galactose. Lactose + H2O <=> alpha-D-Glucose + D-Galactose (R01678, EC 3.2.1.23). Catalysed by beta-galactosidase: 117613041, 117617643, 117617755; beta-galactosidase: 117621524.
- UDP-alpha-D-galactose <=> alpha-D-Galactosyl-(1->3)-1D-myo-inositol. UDP-alpha-D-galactose + myo-Inositol <=> UDP + alpha-D-Galactosyl-(1->3)-1D-myo-inositol (R01192, EC 2.4.1.123). Catalysed by inositol 3-alpha-galactosyltransferase: 117615142, 117621604, 117632705, 117638687.
- alpha-D-Galactosyl-(1->3)-1D-myo-inositol <=> Raffinose. alpha-D-Galactosyl-(1->3)-1D-myo-inositol + Sucrose <=> myo-Inositol + Raffinose (R02411, EC 2.4.1.82). Catalysed by raffinose synthase: 117621444, 117631389, 117635061, 117635994.
- Raffinose <=> Sucrose. Raffinose + H2O <=> D-Galactose + Sucrose (R01103, EC 3.2.1.22). Catalysed by alpha-galactosidase: 117617424, 117624656, 117635349.
- Raffinose <=> Melibiose. Raffinose + H2O <=> Melibiose + D-Fructose (R02410, EC 3.2.1.26). Catalysed by beta-fructofuranosidase: 117620396, 117621534, 117623541, 117627402, 117633860, 117634246, 117634769, 117635028; beta-fructofuranosidase: 117617590, 117618025, 117618091, 117618561, 117618571, 117623193, 117629226, 117630790, 117631262, 117637777.
- Melibiose <=> D-Glucose. Melibiose + H2O <=> D-Galactose + D-Glucose (R01101, EC 3.2.1.22). Catalysed by alpha-galactosidase: 117617424, 117624656, 117635349.
- Raffinose <=> Stachyose. alpha-D-Galactosyl-(1->3)-1D-myo-inositol + Raffinose <=> myo-Inositol + Stachyose (R03418, EC 2.4.1.67). Catalysed by stachyose synthetase: 117623178, 117635858.
- Stachyose <=> D-Gal alpha 1->6D-Gal alpha 1->6D-Glucose. Stachyose + H2O <=> D-Gal alpha 1->6D-Gal alpha 1->6D-Glucose + D-Fructose (R03635, EC 3.2.1.26). Catalysed by beta-fructofuranosidase: 117620396, 117621534, 117623541, 117627402, 117633860, 117634246, 117634769, 117635028; beta-fructofuranosidase: 117617590, 117618025, 117618091, 117618561, 117618571, 117623193, 117629226, 117630790, 117631262, 117637777.
- D-Gal alpha 1->6D-Gal alpha 1->6D-Glucose <=> D-Galactose. D-Gal alpha 1->6D-Gal alpha 1->6D-Glucose + H2O <=> D-Galactose + Melibiose (R05549, EC 3.2.1.22). Catalysed by alpha-galactosidase: 117617424, 117624656, 117635349.
- Raffinose <=> Stachyose. Stachyose + H2O <=> Raffinose + D-Galactose (R03634, EC 3.2.1.22). Catalysed by alpha-galactosidase: 117617424, 117624656, 117635349.
- 1-Alkyl-2-acylglycerol <=> 1-Alkyl-2-acylglycerophosphoethanolamine. CDP-ethanolamine + 1-Alkyl-2-acylglycerol <=> CMP + 1-Alkyl-2-acylglycerophosphoethanolamine (R06364, EC 2.7.8.1). Catalysed by ethanolaminephosphotransferase: 117633932, 117637168.
- sn-Glycerol 3-phosphate <=> Glycerol. sn-Glycerol 3-phosphate + H2O <=> Glycerol + Orthophosphate (R00841, EC 3.1.3.21). Catalysed by (DL)-glycerol-3-phosphatase: 117615922.
- sn-Glycerol 3-phosphate <=> Glycerone phosphate. sn-Glycerol 3-phosphate + NAD+ <=> Glycerone phosphate + NADH + H+ (R00842, EC 1.1.1.8). Catalysed by glycerol-3-phosphate dehydrogenase (NAD+): 117617224, 117618600, 117621136, 117635691.
- sn-Glycerol 3-phosphate <=> Glycerol. ATP + Glycerol <=> ADP + sn-Glycerol 3-phosphate (R00847, EC 2.7.1.30). Catalysed by glycerol kinase: 117622064.
- sn-Glycerol 3-phosphate <=> Glycerone phosphate. sn-Glycerol 3-phosphate + FAD <=> Glycerone phosphate + FADH2 (R00848, EC 1.1.5.3). Catalysed by glycerol-3-phosphate dehydrogenase: 117617910.
- 2-Acetyl-1-alkyl-sn-glycero-3-phosphocholine <=> 1-Organyl-2-lyso-sn-glycero-3-phosphocholine. Acetyl-CoA + 1-Organyl-2-lyso-sn-glycero-3-phosphocholine <=> CoA + 2-Acetyl-1-alkyl-sn-glycero-3-phosphocholine (R03437, EC 2.3.1.67). Catalysed by lysophosphatidylcholine acyltransferase / lyso-PAF acetyltransferase: 117617956, 117623700; lysophospholipid acyltransferase: 117627821.
- 1-Organyl-2-lyso-sn-glycero-3-phosphocholine <=> 1-Radyl-2-acyl-sn-glycero-3-phosphocholine. Acyl-CoA + 1-Organyl-2-lyso-sn-glycero-3-phosphocholine <=> CoA + 1-Radyl-2-acyl-sn-glycero-3-phosphocholine (R03438, EC 2.3.1.23). Catalysed by lysophosphatidylcholine acyltransferase / lyso-PAF acetyltransferase: 117617956, 117623700.
- 1-Organyl-2-lyso-sn-glycero-3-phosphocholine <=> 1-Radyl-2-acyl-sn-glycero-3-phosphocholine. 1-Radyl-2-acyl-sn-glycero-3-phosphocholine + H2O <=> 1-Organyl-2-lyso-sn-glycero-3-phosphocholine + Carboxylate (R07387, EC 3.1.1.4). Catalysed by secretory phospholipase A2: 117613017; TAG lipase / steryl ester hydrolase / phospholipase A2 / LPA acyltransferase: 117634052.
- 1,2-Diacyl-sn-glycerol <=> Phosphatidate. ATP + 1,2-Diacyl-sn-glycerol <=> ADP + Phosphatidate (R02240, EC 2.7.1.107). Catalysed by diacylglycerol kinase (ATP): 117621580, 117621869, 117623964, 117625113, 117626534, 117627151, 117630704.
- 1,2-Diacyl-3-beta-D-galactosyl-sn-glycerol <=> 1,2-Diacyl-sn-glycerol. UDP-alpha-D-galactose + 1,2-Diacyl-sn-glycerol <=> UDP + 1,2-Diacyl-3-beta-D-galactosyl-sn-glycerol (R02691, EC 2.4.1.46). Catalysed by 1,2-diacylglycerol 3-beta-galactosyltransferase: 117633726, 117635731.
- 1,2-Diacyl-sn-glycerol <=> Triacylglycerol. Phospholipid + 1,2-Diacyl-sn-glycerol <=> Lysophospholipid + Triacylglycerol (R05333, EC 2.3.1.158). Catalysed by phospholipid:diacylglycerol acyltransferase: 117631934, 117634845.
- 1,2-Diacyl-3-beta-D-galactosyl-sn-glycerol <=> Digalactosyl-diacylglycerol. 1,2-Diacyl-3-beta-D-galactosyl-sn-glycerol + UDP-alpha-D-galactose <=> Digalactosyl-diacylglycerol + UDP (R04469, EC 2.4.1.241). Catalysed by digalactosyldiacylglycerol synthase: 117617647, 117634330.
- 1,2-Diacyl-3-beta-D-galactosyl-sn-glycerol <=> 1,2-Diacyl-3-O-[beta-D-galactosyl-(1->6)-beta-D-galactosyl]-sn-glycerol. 2 1,2-Diacyl-3-beta-D-galactosyl-sn-glycerol <=> 1,2-Diacyl-3-O-[beta-D-galactosyl-(1->6)-beta-D-galactosyl]-sn-glycerol + 1,2-Diacyl-sn-glycerol (R04472, EC 2.4.1.184). Catalysed by galactolipid galactosyltransferase: 117618183.
- (6E)-8-Hydroxygeraniol <=> (6E)-8-Oxogeranial. (6E)-8-Hydroxygeraniol + 2 NADP+ <=> (6E)-8-Oxogeranial + 2 NADPH + 2 H+ (R08499, EC 1.1.1.324). Catalysed by 8-hydroxygeraniol dehydrogenase: 117629577, 117629578, 117630081, 117630082, 117630719, 117630894, 117630895, 117631210, 117633135, 117633136, 117633137, 117633139, 117633225.
- delta-Carotene <=> epsilon-Carotene (R07840, EC 5.5.1.18). Catalysed by lycopene epsilon-cyclase: 117634176.
- 3-(Methylthio)propanoate <=> 1,2-Dihydroxy-5-(methylthio)pent-1-en-3-one. 1,2-Dihydroxy-5-(methylthio)pent-1-en-3-one + Oxygen <=> 3-(Methylthio)propanoate + Formate + CO (R07363, EC 1.13.11.53). Catalysed by 1,2-dihydroxy-3-keto-5-methylthiopentene dioxygenase: 117613845, 117631699.
- Phytic acid <=> 1-Diphosinositol pentakisphosphate. ATP + Phytic acid <=> ADP + 1-Diphosinositol pentakisphosphate (R05799, EC 2.7.4.24). Catalysed by inositol-hexakisphosphate/diphosphoinositol-pentakisphosphate 1-kinase: 117620775.
- 5-PP-InsP5 <=> 1D-myo-Inositol 1,5-bis(diphosphate) 2,3,4,6-tetrakisphosphate. ATP + 5-PP-InsP5 <=> ADP + 1D-myo-Inositol 1,5-bis(diphosphate) 2,3,4,6-tetrakisphosphate (R08964, EC 2.7.4.24). Catalysed by inositol-hexakisphosphate/diphosphoinositol-pentakisphosphate 1-kinase: 117620775.
- Pelargonidin <=> Pelargonidin 3-O-glucoside + UDP. Pelargonidin + UDP-glucose <=> Pelargonidin 3-O-glucoside + UDP (R06534, EC 2.4.1.115). Catalysed by anthocyanidin 3-O-glucosyltransferase: 117617836.
- Lactosylceramide <=> Globotriaosylceramide. H2O + Globotriaosylceramide <=> D-Galactose + Lactosylceramide (R05961, EC 3.2.1.22). Catalysed by alpha-galactosidase: 117617424, 117624656, 117635349.
- Globotriaosylceramide <=> Globoside. H2O + Globoside <=> N-Acetyl-D-galactosamine + Globotriaosylceramide (R05963, EC 3.2.1.52). Catalysed by hexosaminidase: 117619323, 117619481.
- Globoside <=> IV4-alpha-Gal-Gb4Cer. UDP-D-galactose + Globoside <=> UDP + IV4-alpha-Gal-Gb4Cer (R11376, EC 2.4.1.228). Catalysed by lactosylceramide 4-alpha-galactosyltransferase: 117625067, 117630533, 117633120.
- NORint <=> NOR2 antigen. UDP-D-galactose + NORint <=> UDP + NOR2 antigen (R11377, EC 2.4.1.228). Catalysed by lactosylceramide 4-alpha-galactosyltransferase: 117625067, 117630533, 117633120.
- GM2 <=> GM1. GM1 + H2O <=> GM2 + D-Galactose (R06010, EC 3.2.1.23). Catalysed by beta-galactosidase: 117621524.
- GM3 <=> GM2. GM2 + H2O <=> GM3 + N-Acetyl-D-galactosamine (R06004, EC 3.2.1.52). Catalysed by hexosaminidase: 117619323, 117619481.
- Pectate <=> D-Galacturonate. Pectate + H2O <=> D-Galacturonate + Pectate (R01982, EC 3.2.1.15, 3.2.1.67). Catalysed by polygalacturonase: 117618516, 117619284, 117619292, 117622806, 117624503, 117625226, 117625227, 117625923, 117625945, 117630316, 117630317, 117632144, 117634580, 117634860, 117634871, 117634971, 117635134, 117635226, 117635260, 117635326, 117635618, 117636888; galacturan 1,4-alpha-galacturonidase: 117612515, 117612517, 117613015, 117613330, 117613512, 117613943, 117614109, 117614593, 117617287, 117619353, 117619373, 117619384, 117619404, 117619479, 117620980, 117620981, 117620983, 117620984, 117620985, 117620986, 117621827, 117621916, 117621917, 117622657, 117623892, 117623893, 117625275, 117625459, 117626519, 117636940.
- Pectate <=> 4-(4-Deoxy-alpha-D-gluc-4-enuronosyl)-D-galacturonate. Pectate <=> 4-(4-Deoxy-alpha-D-gluc-4-enuronosyl)-D-galacturonate + Pectate (R02361, EC 4.2.2.2). Catalysed by pectate lyase: 117615007, 117615125, 117615422, 117615894, 117616200, 117617250, 117617635, 117620540, 117621137, 117622781, 117625511, 117626322, 117626988, 117627013, 117627657, 117628692, 117632284, 117635275, 117637229.
- Phosphatidylethanolamine <=> Phosphatidate. Phosphatidylethanolamine + H2O <=> Ethanolamine + Phosphatidate (R02051, EC 3.1.4.4). Catalysed by phospholipase D1/2: 117612824, 117614102, 117617080, 117620609, 117622275, 117626209, 117631269, 117631301, 117634447, 117634662, 117634834; phospholipase D3/4: 117622075.
- Phosphatidylethanolamine <=> Phosphatidylserine. Phosphatidylethanolamine + L-Serine <=> Phosphatidylserine + Ethanolamine (R07376, EC 2.7.8.29). Catalysed by phosphatidylserine synthase 2: 117634493.

This pathway is Metabolic pathways - Prunus dulcis (almond).
KEGG pathway pdul01100
